Cardiolipin Biosynthesis CL(13:0/i-14:0/i-14:0/25:0) (SMP0197602)

Organism: Homo sapiens
Category: Metabolite Pathway / Metabolic

Summary
Cardiolipin (CL) is an important component of the inner mitochondrial membrane where it constitutes about 20% of the total lipid composition. It is essential for the optimal function of numerous enzymes that are involved in mitochondrial energy metabolism (Wikipedia). Cardiolipin biosynthesis occurs mainly in the mitochondria, but there also exists an alternative synthesis route for CDP-diacylglycerol that takes place in the endoplasmic reticulum. This second route may supplement this pathway. All membrane-localized enzymes are coloured dark green in the image. First, dihydroxyacetone phosphate (or glycerone phosphate) from glycolysis is used by the cytosolic enzyme glycerol-3-phosphate dehydrogenase [NAD(+)] to synthesize sn-glycerol 3-phosphate. Second, the mitochondrial outer membrane enzyme glycerol-3-phosphate acyltransferase esterifies an acyl-group to the sn-1 position of sn-glycerol 3-phosphate to form 1-acyl-sn-glycerol 3-phosphate (lysophosphatidic acid or LPA). Third, the enzyme 1-acyl-sn-glycerol-3-phosphate acyltransferase converts LPA into phosphatidic acid (PA or 1,2-diacyl-sn-glycerol 3-phosphate) by esterifying an acyl-group to the sn-2 position of the glycerol backbone. PA is then transferred to the inner mitochondrial membrane to continue cardiolipin synthesis. Fourth, magnesium-dependent phosphatidate cytidylyltransferase catalyzes the conversion of PA into CDP-diacylglycerol. Fifth, CDP-diacylglycerol--glycerol-3-phosphate 3-phosphatidyltransferase synthesizes phosphatidylglycerophosphate (PGP). Sixth, phosphatidylglycerophosphatase and protein-tyrosine phosphatase dephosphorylates PGP to form phosphatidylglycerol (PG). Last, cardiolipin synthase catalyzes the synthesis of cardiolipin by transferring a phosphatidyl group from a second CDP-diacylglycerol to PG. It requires a divalent metal cation cofactor.

Reactions among these elements
1. Dihydroxyacetone phosphate + NADH => Glycerol 3-phosphate + NAD; enzyme: Glycerol-3-phosphate dehydrogenase [NAD(+)], cytoplasmic (GPD1)

Proteins
Glycerol-3-phosphate dehydrogenase [NAD(+)], cytoplasmic (GPD1, P21695); 1-Acyl-sn-glycerol-3-phosphate acyltransferase epsilon (AGPAT5, Q9NUQ2); Phosphatidate cytidylyltransferase 2 (CDS2, O95674); CDP-diacylglycerol--glycerol-3-phosphate 3-phosphatidyltransferase, mitochondrial (PGS1, Q32NB8); Phosphatidylglycerophosphatase and protein-tyrosine phosphatase 1 (PTPMT1, Q8WUK0); Cardiolipin synthase (CRLS1, Q9UJA2); Glycerol-3-phosphate acyltransferase

Genes in the diagram
GPAM

Metabolites
Coenzyme A; Cytidine monophosphate; Cytidine triphosphate; Dihydroxyacetone phosphate; Glycerol 3-phosphate; Hydrogen Ion; Isotetradecanoyl-CoA; NAD; NADH; PG(16:0/16:0); Phosphate; Pyrophosphate; Tridecanoyl-CoA; Water

References
PMID 16678169, PMID 21173190, PMID 22409430, PMID 16460752, PMID 24549054, PMID 7772607, PMID 14702039, PMID 17974005